bin13.mdl (vicru93/Community-scale-metabolic-modelling-in-AD): cyanophycin metabolism
Organism: an organism or community that the file does not name
4 reactions and 3 genes.
The model file names no subsystems; reactions are grouped by the subsystem or pathway that their identifiers have in BiGG, VMH, KEGG or MetaCyc, so a group may be only a fragment of its pathway.

- ATP + L-Aspartate + [L-4-(L-arginin-2-N-yl)aspartate]3 -> ADP + Phosphate + H+ + cyanophycin primer-L-aspartate in the cytosol. [c0] (EC 6.3.2.29), encoded by bin13.fa_assembly.RAST.CDS.684.
- ATP + L-Arginine + cyanophycin primer-L-aspartate <-> ADP + Phosphate + [L-4-(L-arginin-2-N-yl)aspartic acid]n in the cytosol. [c0] (EC 6.3.2.30), encoded by bin13.fa_assembly.RAST.CDS.684.
- ATP + L-Aspartate + [L-4-(L-arginin-2-N-yl)aspartic acid]n <-> ADP + Phosphate + Cyanophycin-aspartate in the cytosol. CphA (ambiguous) (EC 6.3.2.29), encoded by bin13.fa_assembly.RAST.CDS.684.
- H2O + [L-4-(L-arginin-2-N-yl)aspartic acid]n <-> (2S)-2-{[(3S)-3-azaniumyl-3-carboxylatopropanoyl]amino}-5-{[azaniumyl(imino)methyl]amino}pentanoate in the cytosol. [c0] (EC 3.4.15.6), encoded by bin13.fa_assembly.RAST.CDS.685_mRNA and bin13.fa_assembly.RAST.CDS.685.

Genes: bin13.fa_assembly.RAST.CDS.684, bin13.fa_assembly.RAST.CDS.685_mRNA, bin13.fa_assembly.RAST.CDS.685